iML1515 (Training Subset) (meilerlab/ChemGIME): Folate Metabolism
Organism: Escherichia coli str. K-12 substr. MG1655
7 reactions and 9 genes.
The model file names no subsystems; reactions are grouped by the subsystem or pathway that their identifiers have in BiGG, VMH, KEGG or MetaCyc, so a group may be only a fragment of its pathway.

1. Formyltetrahydrofolate deformylase (FTHFD), EC 3.5.1.10
   10-Formyltetrahydrofolate + H2O -> 5,6,7,8-Tetrahydrofolate + Formate + H+  (cytosol)
   Genes: purU [b1232]
   Rhea 19833, 19835; KEGG R00944; MetaNetX MNXR99669

2. Glycine Cleavage System (GLYCL), EC 1.4.4.2, 1.8.1.4, 2.1.2.10
   Glycine + NAD+ + 5,6,7,8-Tetrahydrofolate -> 5,10-Methylenetetrahydrofolate + CO2 + NADH + Ammonium  (cytosol)
   Genes: gcvH [b2904] and gcvP [b2903] and lpd [b0116] and gcvT [b2905]
   Rhea 27760, 27759; KEGG R01221; MetaNetX MNXR100330

3. Methylenetetrahydrofolate dehydrogenase (NADP) (MTHFD), EC 1.5.1.5
   5,10-Methylenetetrahydrofolate + NADP+ <-> 5,10-Methenyltetrahydrofolate + NADPH  (cytosol)
   Genes: folD [b0529]
   Rhea 22814, 22813; KEGG R01220; MetaNetX MNXR101749

4. Methenyltetrahydrofolate cyclohydrolase (MTHFC), EC 3.5.4.9, 1.5.1.15
   5,10-Methenyltetrahydrofolate + H2O <-> 10-Formyltetrahydrofolate + H+  (cytosol)
   Genes: folD [b0529]
   Rhea 23701, 23700; KEGG R01655; MetaNetX MNXR101748

5. Tetrahydrofolate aminomethyltransferase (THFAT), EC 2.1.2.10
   H2O + 5,10-Methenyltetrahydrofolate -> 5-Formyltetrahydrofolate + H+  (cytosol)
   Genes: glyA [b2551]
   Rhea 34770, 34769; KEGG R02300; MetaNetX MNXR99614

6. Aminomethyltransferase (FOMETRi), EC 2.1.2.10
   5-Formyltetrahydrofolate + H+ -> H2O + 5,10-Methenyltetrahydrofolate  (cytosol)
   Genes: fau [b2912]
   Rhea 34770, 34769; KEGG R02300; MetaNetX MNXR99614

7. 5,10-methylenetetrahydrofolate reductase (NADH) (MTHFR2), EC 1.5.1.20
   2 H+ + 5,10-Methylenetetrahydrofolate + NADH -> 5-Methyltetrahydrofolate + NAD+  (cytosol)
   Genes: metF [b3941]
   Rhea 19822, 19823; KEGG R07168; MetaNetX MNXR101751

Genes: purU, gcvH, gcvP, lpd, gcvT, folD, metF, glyA, fau